# Sulfur metabolism - Chlamydia trachomatis L2b/Ams5
KEGG pathway ctlz00920
Organism: Chlamydia trachomatis L2b/Ams5 (Prokaryotes > Bacteria > Chlamydiota > Chlamydia)
Derived from the reference map by orthology, which does not show that the pathway is active here.
Class: Metabolism > Energy metabolism

[Reactions]
- Sulfite <=> Hydrogen sulfide. Hydrogen sulfide + 3 NADP+ + 3 H2O <=> Sulfite + 3 NADPH + 3 H+ (R00858, EC 1.8.1.2). Catalysed by sulfite reductase (NADPH) flavoprotein alpha-component: L2BAMS5_00454.
- 3'-Phosphoadenylyl sulfate => Adenylyl sulfate. 3'-Phosphoadenylyl sulfate + H2O <=> Adenylyl sulfate + Orthophosphate (R00508, EC 3.1.3.7). Catalysed by 3'(2'), 5'-bisphosphate nucleotidase: L2BAMS5_00823.
